A KEGG organism pathway
Organism: Roseibium algicola (Prokaryotes > Bacteria > Alphaproteobacteria > Roseibium) (part 2 of 3)
Derived from the reference map by orthology, which does not show that the pathway is active here.

## Reaction sequence 15 (genes listed for only part of it)
5) N-(L-Arginino)succinate <=> L-Arginine. N-(L-Arginino)succinate <=> Fumarate + L-Arginine (R01086, EC 4.3.2.1). Catalysed by argininosuccinate lyase: B0E33_12660.
6) L-Arginine <=> CO2 + Ammonia. Reaction R13308. No gene is listed for this step.

## Reaction sequence 16
1) Chorismate <=> Prephenate (R01715, EC 5.4.99.5). Catalysed by chorismate mutase: B0E33_12435; chorismate mutase: B0E33_22820; chorismate mutase / prephenate dehydratase: B0E33_12960.
2) Prephenate <=> Phenylpyruvate. Prephenate <=> Phenylpyruvate + H2O + CO2 (R01373, EC 4.2.1.51). Catalysed by prephenate dehydratase: B0E33_09300; chorismate mutase / prephenate dehydratase: B0E33_12960.
3) Phenylpyruvate <=> L-Phenylalanine. L-Phenylalanine + 2-Oxoglutarate <=> Phenylpyruvate + L-Glutamate (R00694, EC 2.6.1.1, 2.6.1.9). Catalysed by aspartate aminotransferase: B0E33_20005; histidinol-phosphate aminotransferase: B0E33_11850, B0E33_12965, B0E33_25715.

## Reaction sequence 17 (genes listed for only part of it)
1) L-Valine <=> 3-Methyl-2-oxobutanoic acid. Reaction R01214 (B0E33_19535, B0E33_23645), as in step 5 of reaction sequence 1.
2) 3-Methyl-2-oxobutanoic acid <=> 2-Dehydropantoate. 5,10-Methylenetetrahydrofolate + 3-Methyl-2-oxobutanoic acid + H2O <=> Tetrahydrofolate + 2-Dehydropantoate (R01226, EC 2.1.2.11). Catalysed by 3-methyl-2-oxobutanoate hydroxymethyltransferase: B0E33_08270.
3) 2-Dehydropantoate <=> (R)-Pantoate. Reaction R02472. No gene is listed for this step.
4) New starting compound: L-Aspartate <=> beta-Alanine. Reaction R00489. No gene is listed for this step.
5) (R)-Pantoate + beta-Alanine <=> Pantothenate. ATP + (R)-Pantoate + beta-Alanine <=> AMP + Diphosphate + Pantothenate (R02473, EC 6.3.2.1). Catalysed by pantoate--beta-alanine ligase: B0E33_08275.

## Reaction sequence 18 (genes listed for only part of it)
1) Dimethylallyl diphosphate + Isopentenyl diphosphate <=> Geranyl diphosphate. Dimethylallyl diphosphate + Isopentenyl diphosphate <=> Diphosphate + Geranyl diphosphate (R01658, EC 2.5.1.1). Catalysed by farnesyl diphosphate synthase: B0E33_12975.
2) Geranyl diphosphate + Isopentenyl diphosphate <=> trans,trans-Farnesyl diphosphate. Geranyl diphosphate + Isopentenyl diphosphate <=> Diphosphate + trans,trans-Farnesyl diphosphate (R02003, EC 2.5.1.10). Catalysed by farnesyl diphosphate synthase: B0E33_12975.
3) trans,trans-Farnesyl diphosphate + Isopentenyl diphosphate <=> Geranylgeranyl diphosphate. Reaction R02061. No gene is listed for this step.

## Further reactions
* Delta7-Avenasterol <=> 5-Dehydroavenasterol. Delta7-Avenasterol + 2 Ferrocytochrome b5 + Oxygen + 2 H+ <=> 5-Dehydroavenasterol + 2 Ferricytochrome b5 + 2 H2O (R07486, EC 1.14.19.20). Catalysed by Delta7-sterol 5-desaturase: B0E33_24755.
* Episterol <=> 5-Dehydroepisterol. Episterol + 2 Ferrocytochrome b5 + Oxygen + 2 H+ <=> 5-Dehydroepisterol + 2 Ferricytochrome b5 + 2 H2O (R07491, EC 1.14.19.20). Catalysed by Delta7-sterol 5-desaturase: B0E33_24755.
* Geranylgeranyl diphosphate <=> Prephytoene diphosphate. 2 Geranylgeranyl diphosphate <=> Diphosphate + Prephytoene diphosphate (R02065, EC 2.5.1.32). Catalysed by 15-cis-phytoene synthase: B0E33_26925.
* Prephytoene diphosphate <=> 15-cis-Phytoene. Prephytoene diphosphate <=> Diphosphate + 15-cis-Phytoene (R04218, EC 2.5.1.32). Catalysed by 15-cis-phytoene synthase: B0E33_26925.
* Acetyl-CoA <=> Acetoacetyl-CoA. 2 Acetyl-CoA <=> CoA + Acetoacetyl-CoA (R00238, EC 2.3.1.9). Catalysed by acetyl-CoA C-acetyltransferase: B0E33_05195, B0E33_07320, B0E33_09830, B0E33_11535, B0E33_13015, B0E33_29275.
* (S)-3-Hydroxy-3-methylglutaryl-CoA <=> (R)-Mevalonate. (R)-Mevalonate + CoA + 2 NAD+ <=> (S)-3-Hydroxy-3-methylglutaryl-CoA + 2 NADH + 2 H+ (R02081, EC 1.1.1.88). Catalysed by hydroxymethylglutaryl-CoA reductase: B0E33_13490.
* trans-Anhydromevalonate 5-phosphate <=> Isopentenyl phosphate. trans-Anhydromevalonate 5-phosphate <=> Isopentenyl phosphate + CO2 (R12895, EC 4.1.1.126). Catalysed by flavin prenyltransferase: B0E33_29480.
* (5S,6S)-6-Amino-5-hydroxycyclohexa-1,3-diene-1-carboxylate <=> (1R,6S)-6-Amino-5-oxocyclohex-2-ene-1-carboxylate (R09707, EC 5.3.3.17). Catalysed by trans-2,3-dihydro-3-hydroxyanthranilate isomerase: B0E33_04200, B0E33_21490.
* Chorismate <=> Isochorismate (R01717, EC 5.4.4.2). Catalysed by isochorismate synthase: B0E33_28975.
* 2-Phosphoglycolate <=> Glycolate. 2-Phosphoglycolate + H2O <=> Glycolate + Orthophosphate (R01334, EC 3.1.3.18). Catalysed by phosphoglycolate phosphatase: B0E33_01010, B0E33_02645, B0E33_22850, B0E33_24790, B0E33_24860.
* Glycolate + Oxygen <=> Glyoxylate + Hydrogen peroxide (R00475, EC 1.1.3.15). Catalysed by glycolate dehydrogenase FAD-linked subunit: B0E33_06800; glycolate dehydrogenase FAD-binding subunit: B0E33_06795; glycolate dehydrogenase iron-sulfur subunit: B0E33_06780.
* Glyoxylate + L-Glutamate <=> 2-Oxoglutarate + Glycine. Glycine + 2-Oxoglutarate <=> Glyoxylate + L-Glutamate (R00372, EC 2.6.1.44). Catalysed by alanine-glyoxylate transaminase / serine-glyoxylate transaminase / serine-pyruvate transaminase: B0E33_07030, B0E33_10855.
* Glycine <=> L-Serine. 5,10-Methylenetetrahydrofolate + Glycine + H2O <=> Tetrahydrofolate + L-Serine (R00945, EC 2.1.2.1). Catalysed by glycine hydroxymethyltransferase: glyA (B0E33_01805), B0E33_05040.
* L-Serine + Glyoxylate <=> Hydroxypyruvate + Glycine (R00588, EC 2.6.1.45). Catalysed by alanine-glyoxylate transaminase / serine-glyoxylate transaminase / serine-pyruvate transaminase: B0E33_07030, B0E33_10855.
* Hydroxypyruvate <=> D-Glycerate. D-Glycerate + NAD+ <=> Hydroxypyruvate + NADH + H+ (R01388, EC 1.1.1.26, 1.1.1.81). Catalysed by glyoxylate reductase: B0E33_12290; glyoxylate/hydroxypyruvate reductase: B0E33_16785.
* Hydroxypyruvate <=> D-Glycerate. D-Glycerate + NADP+ <=> Hydroxypyruvate + NADPH + H+ (R01392, EC 1.1.1.79, 1.1.1.81). Catalysed by glyoxylate/hydroxypyruvate reductase: B0E33_16785.
* Glycine <=> Ammonia. Glycine + Tetrahydrofolate + NAD+ <=> 5,10-Methylenetetrahydrofolate + Ammonia + CO2 + NADH + H+ (R01221, EC 1.4.1.27). Catalysed by glycine cleavage system P protein (glycine dehydrogenase) subunit 1: B0E33_06300; glycine cleavage system P protein (glycine dehydrogenase) subunit 2: B0E33_06295; dihydrolipoyl dehydrogenase: B0E33_09030, B0E33_26200; glycine cleavage system T protein (aminomethyltransferase): B0E33_06315; glycine cleavage system H protein: B0E33_06310.
* Demethylmenaquinol <=> Menaquinol. Demethylmenaquinol + S-Adenosyl-L-methionine <=> Menaquinol + S-Adenosyl-L-homocysteine (R09736, EC 2.1.1.163). Catalysed by demethylmenaquinone methyltransferase / 2-methoxy-6-polyprenyl-1,4-benzoquinol methylase: B0E33_09685.
* 2-Polyprenyl-6-methoxyphenol <=> 2-Methoxy-6-all-trans-polyprenyl-1,4-benzoquinol. 2-Polyprenyl-6-methoxyphenol + Oxygen <=> 2-Methoxy-6-all-trans-polyprenyl-1,4-benzoquinol + H2O (R12658, EC 1.14.13.-). Catalysed by 2-octaprenyl-6-methoxyphenol hydroxylase: B0E33_12575, B0E33_26555.
* D-Fructose 6-phosphate <=> D-Mannose 6-phosphate. D-Mannose 6-phosphate <=> D-Fructose 6-phosphate (R00772, EC 5.3.1.8). Catalysed by mannose-1-phosphate guanylyltransferase / mannose-6-phosphate isomerase: B0E33_00780; mannose-6-phosphate isomerase: B0E33_28015.
* D-Mannose 6-phosphate <=> D-Mannose 1-phosphate (R01818, EC 5.4.2.8). Catalysed by phosphomannomutase / phosphoglucomutase: B0E33_07880.
* D-Mannose 1-phosphate <=> GDP-mannose. GTP + D-Mannose 1-phosphate <=> Diphosphate + GDP-mannose (R00885, EC 2.7.7.13). Catalysed by mannose-1-phosphate guanylyltransferase / mannose-6-phosphate isomerase: B0E33_00780.
* L-Galactose <=> L-Galactono-1,4-lactone. L-Galactose + NAD+ <=> L-Galactono-1,4-lactone + NADH + H+ (R07675, EC 1.1.1.122). Catalysed by D-threo-aldose 1-dehydrogenase: B0E33_02515, B0E33_29210.
* Glycine <=> 5-Aminolevulinate. Succinyl-CoA + Glycine <=> 5-Aminolevulinate + CoA + CO2 (R00830, EC 2.3.1.37). Catalysed by 5-aminolevulinate synthase: B0E33_17135, B0E33_29305.
* Anthranilate <=> Anthraniloyl-CoA. ATP + Anthranilate + CoA <=> AMP + Diphosphate + Anthraniloyl-CoA (R00982, EC 6.2.1.32). Catalysed by 2-aminobenzoate-CoA ligase: B0E33_02340.
* Anthraniloyl-CoA <=> 2-Methylquinolin-4-ol. Anthraniloyl-CoA + 2 Malonyl-CoA <=> 2-Methylquinolin-4-ol + 3 CO2 + 3 CoA (R12049, EC 2.3.1.-). Catalysed by acyl carrier protein: B0E33_00660.
* Indoleglycerol phosphate <=> Indole. Indoleglycerol phosphate <=> Indole + D-Glyceraldehyde 3-phosphate (R02340, EC 4.2.1.20). Catalysed by tryptophan synthase alpha chain: B0E33_12200; tryptophan synthase beta chain: B0E33_12220.
* L-Methionine <=> S-Adenosyl-L-methionine. Orthophosphate + Diphosphate + S-Adenosyl-L-methionine <=> ATP + L-Methionine + H2O (R00177, EC 2.5.1.6). Catalysed by S-adenosylmethionine synthetase: B0E33_09555, B0E33_20170.
* L-4-Hydroxyphenylglycine + L-Arginine + L-Serine <=> Nocardicin G. 5 ATP + 3 L-4-Hydroxyphenylglycine + L-Arginine + L-Serine + H2O <=> 5 AMP + 5 Diphosphate + Nocardicin G + L-4-Hydroxyphenylglycyl-L-arginine (R10880). Catalysed by MbtH protein: B0E33_28315.
* L-Tryptophan <=> Tryptamine. L-Tryptophan <=> Tryptamine + CO2 (R00685, EC 4.1.1.105, 4.1.1.28). Catalysed by aromatic-L-amino-acid/L-tryptophan decarboxylase: B0E33_18220.
* L-Serine <=> O-Acetyl-L-serine. L-Serine + Acetyl-CoA <=> O-Acetyl-L-serine + CoA (R00586, EC 2.3.1.30). Catalysed by serine O-acetyltransferase: B0E33_24110.
* L-Arogenate <=> L-Tyrosine. L-Arogenate + NAD+ <=> L-Tyrosine + CO2 + NADH + H+ (R00732, EC 1.3.1.43). Catalysed by cyclohexadieny/prephenate dehydrogenase: B0E33_12970.
* Siroheme <=> 12,18-Didecarboxysiroheme. Siroheme <=> 12,18-Didecarboxysiroheme + 2 CO2 (R12000, EC 4.1.1.111). Catalysed by siroheme decarboxylase: B0E33_29370, B0E33_29375, B0E33_29380.
* L-Ornithine <=> D-Ornithine (R00672, EC 5.1.1.12). Catalysed by ornithine racemase: B0E33_20560.
* L-Arogenate <=> L-Phenylalanine. L-Arogenate <=> L-Phenylalanine + H2O + CO2 (R00691, EC 4.2.1.51). Catalysed by prephenate dehydratase: B0E33_09300; chorismate mutase / prephenate dehydratase: B0E33_12960.
* 3-Dehydroshikimate <=> 3,4-Dihydroxybenzoate. 3-Dehydroshikimate <=> 3,4-Dihydroxybenzoate + H2O (R01627, EC 4.2.1.118). Catalysed by 3-dehydroshikimate dehydratase: B0E33_20220.
* L-Glutamate + L-Cysteine => gamma-L-Glutamyl-L-cysteine. ATP + L-Glutamate + L-Cysteine <=> ADP + Orthophosphate + gamma-L-Glutamyl-L-cysteine (R00894, EC 6.3.2.2). Catalysed by glutamate---cysteine ligase: B0E33_06875.
* L-Histidine => Hercynine. L-Histidine + 3 S-Adenosyl-L-methionine + H+ <=> Hercynine + 3 S-Adenosyl-L-homocysteine (R01169, EC 2.1.1.44). Catalysed by L-histidine Nalpha-methyltransferase: B0E33_02160.
* trans,trans-Farnesyl diphosphate <=> di-trans,poly-cis-Undecaprenyl diphosphate. trans,trans-Farnesyl diphosphate + 8 Isopentenyl diphosphate <=> di-trans,poly-cis-Undecaprenyl diphosphate + 8 Diphosphate (R06447, EC 2.5.1.31). Catalysed by undecaprenyl diphosphate synthase: B0E33_25665.
* trans,trans-Farnesyl diphosphate <=> all-trans-Octaprenyl diphosphate. trans,trans-Farnesyl diphosphate + 5 Isopentenyl diphosphate <=> all-trans-Octaprenyl diphosphate + 5 Diphosphate (R09248, EC 2.5.1.90). Catalysed by octaprenyl-diphosphate synthase: B0E33_23945.
* Acyl-carrier protein + Malonyl-CoA <=> Malonyl-[acyl-carrier protein]. Malonyl-CoA + Acyl-carrier protein <=> CoA + Malonyl-[acyl-carrier protein] (R01626, EC 2.3.1.39). Catalysed by [acyl-carrier-protein] S-malonyltransferase: B0E33_00670.
* Acetyl-CoA <=> Malonyl-CoA. ATP + Acetyl-CoA + HCO3- <=> ADP + Orthophosphate + Malonyl-CoA (R00742, EC 6.4.1.2). Catalysed by acetyl-CoA carboxylase, biotin carboxylase subunit: B0E33_25305; acetyl-CoA carboxylase carboxyl transferase subunit alpha: B0E33_14075; acetyl-CoA carboxylase carboxyl transferase subunit beta: B0E33_12195; acetyl-CoA carboxylase biotin carboxyl carrier protein: B0E33_25310.
* Acetaldehyde <=> Acetate. Acetaldehyde + NAD+ + H2O <=> Acetate + NADH + H+ (R00710, EC 1.2.1.3). Catalysed by aldehyde dehydrogenase (NAD+): B0E33_02410, B0E33_05500, B0E33_15180, B0E33_23035.
* Acetate <=> Acetyl-CoA. ATP + Acetate + CoA <=> AMP + Diphosphate + Acetyl-CoA (R00235, EC 6.2.1.1). Catalysed by acetyl-CoA synthetase: B0E33_09805, B0E33_12485, B0E33_14000, B0E33_14570.
* cis-beta-D-Glucosyl-2-hydroxycinnamate <=> cis-2-Hydroxycinnamate. cis-beta-D-Glucosyl-2-hydroxycinnamate + H2O <=> cis-2-Hydroxycinnamate + D-Glucose (R04998, EC 3.2.1.21). Catalysed by beta-glucosidase: B0E33_21375.
* Acetaldehyde <=> Acetate. Acetaldehyde + NADP+ + H2O <=> Acetate + NADPH + H+ (R00711, EC 1.2.1.-). Catalysed by aldehyde dehydrogenase: B0E33_06225.
* Malonyl-CoA <=> Dodecanoyl-[acyl-carrier protein]. Malonyl-CoA + Acetyl-CoA <=> Dodecanoyl-[acyl-carrier protein] (R11671). Catalysed by 3-oxoacyl-[acyl-carrier protein] reductase: B0E33_00665, fabG (B0E33_02405), B0E33_02770, B0E33_21970, B0E33_30175; enoyl-[acyl-carrier protein] reductase I: B0E33_03740, B0E33_05670, B0E33_07285, B0E33_12280; [acyl-carrier-protein] S-malonyltransferase: B0E33_00670.
* 4-Hydroxybenzoyl-CoA <=> 4-Hydroxybenzoate. 4-Hydroxybenzoyl-CoA + H2O <=> 4-Hydroxybenzoate + CoA (R01301, EC 3.1.2.23). Catalysed by 4-hydroxybenzoyl-CoA thioesterase: B0E33_02310, B0E33_30180.
* L-Aspartate <=> Oxaloacetate. L-Aspartate + 2-Oxoglutarate <=> Oxaloacetate + L-Glutamate (R00355, EC 2.6.1.1). Catalysed by aspartate aminotransferase: B0E33_20005.
* Oxaloacetate <=> Phosphoenolpyruvate. ATP + Oxaloacetate <=> ADP + Phosphoenolpyruvate + CO2 (R00341, EC 4.1.1.49). Catalysed by phosphoenolpyruvate carboxykinase (ATP): B0E33_08920.
* Phosphoenolpyruvate + Glycerone <=> Pyruvate + Glycerone phosphate (R01012, EC 2.7.1.121). Catalysed by phosphoenolpyruvate---glycerone phosphotransferase subunit DhaK: B0E33_29495.
* Pyruvate <=> Phosphoenolpyruvate. ATP + Pyruvate <=> ADP + Phosphoenolpyruvate (R00200, EC 2.7.1.40). Catalysed by pyruvate kinase: B0E33_16105.
* Pyruvate <=> Acetyl-CoA. Pyruvate + CoA + NAD+ <=> Acetyl-CoA + CO2 + NADH + H+ (R00209, EC 1.2.1.104). Catalysed by pyruvate dehydrogenase E1 component subunit alpha: B0E33_26185; pyruvate dehydrogenase E1 component subunit beta: B0E33_26190; pyruvate dehydrogenase E1 component: B0E33_02525; dihydrolipoyl dehydrogenase: B0E33_09030, B0E33_26200; pyruvate dehydrogenase E2 component (dihydrolipoyllysine-residue acetyltransferase): B0E33_26195.
* 4-Coumarate <=> 4-Hydroxystyrene. 4-Coumarate <=> 4-Hydroxystyrene + CO2 (R02952, EC 4.1.1.102). Catalysed by flavin prenyltransferase: B0E33_29480.
* Sinapyl alcohol <=> Syringyl lignin (R03919, EC 1.11.1.21). Catalysed by catalase-peroxidase: B0E33_03745.
* 3,4-Dihydroxy-L-phenylalanine <=> Dopamine. 3,4-Dihydroxy-L-phenylalanine <=> Dopamine + CO2 (R02080, EC 4.1.1.28). Catalysed by aromatic-L-amino-acid/L-tryptophan decarboxylase: B0E33_18220.
* L-Tyrosine <=> 3,4-Dihydroxy-L-phenylalanine. L-Tyrosine + Oxygen <=> 3,4-Dihydroxy-L-phenylalanine + H2O (R00731, EC 1.14.18.1). Catalysed by tyrosinase: B0E33_25240.
* L-Tyrosine <=> 3-(4-Hydroxyphenyl)pyruvate. L-Tyrosine + 2-Oxoglutarate <=> 3-(4-Hydroxyphenyl)pyruvate + L-Glutamate (R00734, EC 2.6.1.1, 2.6.1.9). Catalysed by aspartate aminotransferase: B0E33_20005; histidinol-phosphate aminotransferase: B0E33_11850, B0E33_12965, B0E33_25715.
* L-Tyrosine <=> Tyramine. L-Tyrosine <=> Tyramine + CO2 (R00736, EC 4.1.1.28). Catalysed by aromatic-L-amino-acid/L-tryptophan decarboxylase: B0E33_18220.
* Tyramine <=> Dopamine. Tyramine + Oxygen + NADH + H+ <=> Dopamine + NAD+ + H2O (R02383, EC 1.14.18.1). Catalysed by tyrosinase: B0E33_25240.
* Coniferyl alcohol <=> Guaiacyl lignin (R02596, EC 1.11.1.21). Catalysed by catalase-peroxidase: B0E33_03745.
* 4-Coumaryl alcohol <=> p-Hydroxyphenyl lignin (R04007, EC 1.11.1.21). Catalysed by catalase-peroxidase: B0E33_03745.
* Dimethylallyl diphosphate <=> tRNA containing 6-isopentenyladenosine. Dimethylallyl diphosphate + tRNA adenine <=> Diphosphate + tRNA containing 6-isopentenyladenosine (R01122, EC 2.5.1.75). Catalysed by tRNA dimethylallyltransferase: B0E33_21425.
* Dimethylallyl diphosphate <=> 1-Hydroxy-2-methyl-2-butenyl 4-diphosphate. Dimethylallyl diphosphate + 2 Oxidized ferredoxin + H2O <=> 1-Hydroxy-2-methyl-2-butenyl 4-diphosphate + 2 Reduced ferredoxin + 2 H+ (R08210, EC 1.17.7.4). Catalysed by 4-hydroxy-3-methylbut-2-en-1-yl diphosphate reductase: B0E33_06325.
* Menaquinone <=> Menaquinol. Menaquinone + H+ + NADH <=> Menaquinol + NAD+ (R02964, EC 1.6.5.2). Catalysed by NAD(P)H dehydrogenase (quinone): B0E33_12775, B0E33_22275, B0E33_23870; NAD(P)H dehydrogenase (quinone): B0E33_14755; NAD(P)H dehydrogenase (quinone): B0E33_23735.
* Isochorismate <=> (2S,3S)-2,3-Dihydro-2,3-dihydroxybenzoate. Isochorismate + H2O <=> (2S,3S)-2,3-Dihydro-2,3-dihydroxybenzoate + Pyruvate (R03037, EC 3.3.2.1). Catalysed by bifunctional isochorismate lyase / aryl carrier protein: B0E33_28965.
* (2S,3S)-2,3-Dihydro-2,3-dihydroxybenzoate <=> 2,3-Dihydroxybenzoate. (2S,3S)-2,3-Dihydro-2,3-dihydroxybenzoate + NAD+ <=> 2,3-Dihydroxybenzoate + NADH + H+ (R01505, EC 1.3.1.28). Catalysed by 2,3-dihydro-2,3-dihydroxybenzoate dehydrogenase: B0E33_28960.
* 2,3-Dihydroxybenzoate <=> Enterochelin. 6 ATP + 3 2,3-Dihydroxybenzoate + 3 L-Serine <=> Enterochelin + 6 AMP + 6 Diphosphate (R07644, EC 6.3.2.14). Catalysed by bifunctional isochorismate lyase / aryl carrier protein: B0E33_28965; 2,3-dihydroxybenzoate---[aryl-carrier protein] ligase: entE (B0E33_28970); L-serine---[L-seryl-carrier protein] ligase: B0E33_28990.
* Isochorismate <=> Salicylate. Isochorismate <=> Salicylate + Pyruvate (R06602, EC 4.2.99.21). Catalysed by isochorismate pyruvate lyase: B0E33_06080.
* Phylloquinol <=> Phylloquinone. Phylloquinone + NADH + H+ <=> Phylloquinol + NAD+ (R03816, EC 1.6.5.2). Catalysed by NAD(P)H dehydrogenase (quinone): B0E33_12775, B0E33_22275, B0E33_23870; NAD(P)H dehydrogenase (quinone): B0E33_14755; NAD(P)H dehydrogenase (quinone): B0E33_23735.
* Diacetyl <=> (S)-Acetoin. Diacetyl + NADH + H+ <=> (S)-Acetoin + NAD+ (R09078, EC 1.1.1.304). Catalysed by meso-butanediol dehydrogenase / (S,S)-butanediol dehydrogenase / diacetyl reductase: B0E33_04875; meso-butanediol dehydrogenase / (S,S)-butanediol dehydrogenase / diacetyl reductase: B0E33_03195.
* L-Valine <=> 3-Methyl-2-oxobutanoic acid. L-Valine + H2O + NAD+ <=> 3-Methyl-2-oxobutanoic acid + Ammonia + NADH + H+ (R01434, EC 1.4.1.9). Catalysed by leucine dehydrogenase: B0E33_15860.
* L-Isoleucine <=> (S)-3-Methyl-2-oxopentanoic acid. L-Isoleucine + NAD+ + H2O <=> (S)-3-Methyl-2-oxopentanoic acid + Ammonia + NADH + H+ (R02196, EC 1.4.1.9). Catalysed by leucine dehydrogenase: B0E33_15860.
* 2-Oxoglutarate <=> Succinyl-CoA. 2-Oxoglutarate + CoA + NAD+ <=> Succinyl-CoA + CO2 + NADH + H+ (R08549, EC 1.2.1.105). Catalysed by 2-oxoglutarate dehydrogenase E1 component: B0E33_09055; dihydrolipoyl dehydrogenase: B0E33_09030, B0E33_26200; 2-oxoglutarate dehydrogenase E2 component (dihydrolipoamide succinyltransferase): B0E33_09050.
* L-Glutamate <=> 2-Oxoglutarate. 2 L-Glutamate + NADP+ <=> L-Glutamine + 2-Oxoglutarate + NADPH + H+ (R00114, EC 1.4.1.13). Catalysed by glutamate synthase (NADPH) large chain: B0E33_16025; glutamate synthase (NADPH) small chain: gltD (B0E33_16020).
* L-Glutamate <=> L-Glutamyl 5-phosphate. ATP + L-Glutamate <=> ADP + L-Glutamyl 5-phosphate (R00239, EC 2.7.2.11). Catalysed by glutamate 5-kinase: B0E33_04705.
* L-Glutamate <=> N-Acetyl-L-glutamate. Acetyl-CoA + L-Glutamate <=> CoA + N-Acetyl-L-glutamate (R00259, EC 2.3.1.1). Catalysed by glutamate N-acetyltransferase / amino-acid N-acetyltransferase: B0E33_14880.
* N-Acetyl-L-glutamate <=> N-Acetyl-L-glutamate 5-phosphate. ATP + N-Acetyl-L-glutamate <=> ADP + N-Acetyl-L-glutamate 5-phosphate (R02649, EC 2.7.2.8). Catalysed by acetylglutamate kinase: B0E33_07590.
* Uroporphyrinogen I <=> Coproporphyrinogen I. Uroporphyrinogen I <=> Coproporphyrinogen I + 4 CO2 (R04972, EC 4.1.1.37). Catalysed by uroporphyrinogen decarboxylase: B0E33_12325.
* Heme <=> Heme O. Heme + H2O + trans,trans-Farnesyl diphosphate <=> Heme O + Diphosphate (R07411, EC 2.5.1.141). Catalysed by heme o synthase: B0E33_06400.
* Heme O <=> Heme A. Heme O + H2O + 2 Acceptor <=> Heme A + 2 Reduced acceptor (R07412, EC 1.17.99.9). Catalysed by heme a synthase: B0E33_01220.
* Heme <=> Biliverdin-IX-delta. Heme + 3 Reduced acceptor + 3 Oxygen <=> Biliverdin-IX-delta + CO + Fe2+ + 3 Acceptor + 3 H2O (R11816, EC 1.14.99.58). Catalysed by heme oxygenase (biliverdin-IX-beta and delta-forming): B0E33_21040.
* 3-Phospho-D-glycerate <=> 3-Phospho-D-glyceroyl phosphate. ATP + 3-Phospho-D-glycerate <=> ADP + 3-Phospho-D-glyceroyl phosphate (R01512, EC 2.7.2.3). Catalysed by phosphoglycerate kinase: B0E33_16325.
* 3-Phospho-D-glycerate <=> 3-Phosphonooxypyruvate. 3-Phospho-D-glycerate + NAD+ <=> 3-Phosphonooxypyruvate + NADH + H+ (R01513, EC 1.1.1.95). Catalysed by D-3-phosphoglycerate dehydrogenase / 2-oxoglutarate reductase: B0E33_04780, B0E33_16480, B0E33_21690.
* L-Serine <=> Pyruvate. L-Serine <=> Pyruvate + Ammonia (R00220, EC 4.3.1.17, 4.3.1.19). Catalysed by L-serine dehydratase: B0E33_07460; threonine dehydratase: B0E33_01850, B0E33_06835, B0E33_18665, B0E33_21985, B0E33_26785.
* L-Serine <=> O-Phospho-L-serine. O-Phospho-L-serine + H2O <=> L-Serine + Orthophosphate (R00582, EC 3.1.3.3). Catalysed by phosphoserine phosphatase: B0E33_21420.
* O-Phospho-L-serine <=> 3-Phosphonooxypyruvate. O-Phospho-L-serine + 2-Oxoglutarate <=> 3-Phosphonooxypyruvate + L-Glutamate (R04173, EC 2.6.1.52). Catalysed by phosphoserine aminotransferase: B0E33_16475.
* L-Cystathionine <=> L-Homocysteine. L-Cystathionine + H2O <=> L-Homocysteine + Ammonia + Pyruvate (R01286, EC 4.4.1.13). Catalysed by cysteine-S-conjugate beta-lyase: B0E33_27435.
* L-Homocysteine <=> L-Methionine. 5-Methyltetrahydrofolate + L-Homocysteine <=> Tetrahydrofolate + L-Methionine (R00946, EC 2.1.1.13). Catalysed by 5-methyltetrahydrofolate--homocysteine methyltransferase: B0E33_01175, B0E33_23295, B0E33_27970.
* 2-(2'-Methylthio)ethylmalic acid <=> 3-(2'-Methylthio)ethylmalic acid (R08620, EC 4.2.1.170). Catalysed by 3-isopropylmalate/(R)-2-methylmalate dehydratase large subunit: B0E33_12465.
* 2-Oxo-5-methylthiopentanoic acid <=> Homomethionine. 2-Oxo-5-methylthiopentanoic acid + L-Amino acid <=> Homomethionine + 2-Oxo acid (R08622, EC 2.6.1.-). Catalysed by branched-chain amino acid aminotransferase: B0E33_19535, B0E33_23645.
* D-Glycerate <=> 2-Phospho-D-glycerate. D-Glycerate + ATP <=> 2-Phospho-D-glycerate + ADP (R08572, EC 2.7.1.165). Catalysed by glycerate 2-kinase: B0E33_14740, B0E33_17170, B0E33_20375.
* 2-Phospho-D-glycerate <=> Phosphoenolpyruvate. 2-Phospho-D-glycerate <=> Phosphoenolpyruvate + H2O (R00658, EC 4.2.1.11). Catalysed by enolase 1/2/3: B0E33_26610.
* 2-Phospho-D-glycerate <=> 3-Phospho-D-glycerate (R01518, EC 5.4.2.11). Catalysed by 2,3-bisphosphoglycerate-dependent phosphoglycerate mutase: B0E33_09495, B0E33_17365.
* Ammonia <=> L-Glutamine. L-Glutamine + H2O <=> L-Glutamate + Ammonia (R00256, EC 3.5.1.2, 6.3.5.5). Catalysed by glutaminase: B0E33_09175; carbamoyl-phosphate synthase large subunit: B0E33_20070, B0E33_28650; carbamoyl-phosphate synthase small subunit: B0E33_20085; phosphoribosylformylglycinamidine synthase subunit PurQ / glutaminase: B0E33_23130.
* L-Proline <=> (S)-1-Pyrroline-5-carboxylate. L-Proline + NAD+ <=> (S)-1-Pyrroline-5-carboxylate + NADH + H+ (R01248, EC 1.5.1.2). Catalysed by pyrroline-5-carboxylate reductase: B0E33_05260, B0E33_15415, B0E33_19495.
* L-Proline <=> (S)-1-Pyrroline-5-carboxylate. L-Proline + NADP+ <=> (S)-1-Pyrroline-5-carboxylate + NADPH + H+ (R01251, EC 1.5.1.2). Catalysed by pyrroline-5-carboxylate reductase: B0E33_05260, B0E33_15415, B0E33_19495.
* L-Proline <=> (S)-1-Pyrroline-5-carboxylate. L-Proline + Quinone <=> (S)-1-Pyrroline-5-carboxylate + Hydroquinone (R01253, EC 1.5.5.2). Catalysed by RHH-type transcriptional regulator, proline utilization regulon repressor / proline dehydrogenase / delta 1-pyrroline-5-carboxylate dehydrogenase: B0E33_07995.
* ATP + Glycerol <=> ADP + sn-Glycerol 3-phosphate (R00847, EC 2.7.1.30). Catalysed by glycerol kinase: B0E33_16630.
* Links Glycerol and Glycerone. Glycerol + NAD+ <=> Glycerone + NADH + H+ (R01034, EC 1.1.1.6). Catalysed by glycerol dehydrogenase: B0E33_28590.
* ATP + Glycerone <=> ADP + Glycerone phosphate (R01011, EC 2.7.1.29). Catalysed by glycerone kinase: B0E33_17850.
* Links D-Glyceraldehyde and D-Glycerate. D-Glyceraldehyde + NAD+ + H2O <=> D-Glycerate + NADH + H+ (R01752, EC 1.2.1.3). Catalysed by aldehyde dehydrogenase (NAD+): B0E33_02410, B0E33_05500, B0E33_15180, B0E33_23035.
* CDP-diacylglycerol <=> Phosphatidylserine. CDP-diacylglycerol + L-Serine <=> CMP + Phosphatidylserine (R01800, EC 2.7.8.8). Catalysed by CDP-diacylglycerol---serine O-phosphatidyltransferase: B0E33_00825.
* Phosphatidylserine <=> Phosphatidylethanolamine. Phosphatidylserine <=> Phosphatidylethanolamine + CO2 (R02055, EC 4.1.1.65). Catalysed by phosphatidylserine decarboxylase: B0E33_00830.
* Phosphatidate <=> CDP-diacylglycerol. CTP + Phosphatidate <=> Diphosphate + CDP-diacylglycerol (R01799, EC 2.7.7.41). Catalysed by phosphatidate cytidylyltransferase: B0E33_22405, B0E33_25670.
* CDP-diacylglycerol <=> Phosphatidylcholine. CDP-diacylglycerol + Choline <=> CMP + Phosphatidylcholine (R05794, EC 2.7.8.24). Catalysed by phosphatidylcholine synthase: B0E33_26545.
* Phosphatidate <=> 1-Acyl-sn-glycerol 3-phosphate. Phosphatidate + CoA <=> 1-Acyl-sn-glycerol 3-phosphate + Acyl-CoA (R02241, EC 2.3.1.51). Catalysed by 1-acyl-sn-glycerol-3-phosphate acyltransferase: B0E33_12710.
* 1,2-Diacyl-sn-glycerol <=> Phosphatidate. ATP + 1,2-Diacyl-sn-glycerol <=> ADP + Phosphatidate (R02240, EC 2.7.1.107). Catalysed by diacylglycerol kinase (ATP): B0E33_06340, B0E33_13690.

The pathway described above: Biosynthesis of secondary metabolites - Roseibium algicola
KEGG pathway lagg01110
